# Benzoate degradation - Streptococcus gallolyticus subsp. gallolyticus ATCC BAA-2069
KEGG pathway sgg00362
Organism: Streptococcus gallolyticus subsp. gallolyticus ATCC BAA-2069 (Prokaryotes > Bacteria > Bacilli > Streptococcus)
The steps and any description are KEGG's general ones. This genome's genes are matched to them by orthology.
Class: Metabolism > Xenobiotics biodegradation and metabolism

[Reactions]
  2-Hydroxymuconate <=> gamma-Oxalocrotonate (R03966, EC 5.3.2.6). Catalysed by 4-oxalocrotonate tautomerase: xylH (SGGBAA2069_c10080).
  2-Carboxy-2,5-dihydro-5-oxofuran-2-acetate <=> 2-Oxo-2,3-dihydrofuran-5-acetate. 2-Carboxy-2,5-dihydro-5-oxofuran-2-acetate <=> 2-Oxo-2,3-dihydrofuran-5-acetate + CO2 (R03470, EC 4.1.1.44). Catalysed by 4-carboxymuconolactone decarboxylase: pcaC (SGGBAA2069_c08850), SGGBAA2069_c08910.

[Compounds on the reference map, across all species]
Pyruvate; Acetyl-CoA; Oxaloacetate; Acetaldehyde; Catechol; Succinyl-CoA; Phenol; 4-Hydroxybenzoate; Benzoate; 2,3-Dihydroxybenzoate; 3,4-Dihydroxybenzoate; Acetoacetyl-CoA; Benzoyl-CoA; Glutaryl-CoA; Hydroquinone; 3-Hydroxybenzoate; 2-Hydroxy-2,4-pentadienoate; 2,5-Dihydroxybenzoate; 2-Hydroxymuconate semialdehyde; 3-Oxoadipate; Crotonoyl-CoA; Pimeloyl-CoA; (S)-3-Hydroxybutanoyl-CoA; 3-Carboxy-cis,cis-muconate; 2-Carboxy-2,5-dihydro-5-oxofuran-2-acetate; Benzene; Resorcinol; 2-Maleylacetate; 3-Oxoadipyl-CoA; Glutaconyl-1-CoA; cis,cis-Muconate; 2-Hydroxymuconate; 4-Methoxybenzoate; Benzene-1,2,4-triol; 4-Hydroxybenzoyl-CoA; gamma-Oxalocrotonate; 2-Oxo-2,3-dihydrofuran-5-acetate; 4-Hydroxy-2-oxopentanoate; 2-Pyrone-4,6-dicarboxylate; 3-Hydroxy-cis,cis-muconate; cis-1,2-Dihydrobenzene-1,2-diol; 4-Carboxy-4-hydroxy-2-oxoadipate; (1E,3E)-4-Hydroxybuta-1,3-diene-1,2,4-tricarboxylate; (1E)-4-Oxobut-1-ene-1,2,4-tricarboxylate; 3-Carboxy-2-hydroxymuconate semialdehyde; 4-Carboxy-2-hydroxymuconate semialdehyde; 3-Carboxy-2,5-dihydro-5-oxofuran-2-acetate; 2-Hydroxy-2-hydropyrone-4,6-dicarboxylate; Parapyruvate; 4-Methylene-2-oxoglutarate; (1R,6S)-1,6-Dihydroxycyclohexa-2,4-diene-1-carboxylate; Cyclohexa-1,5-diene-1-carbonyl-CoA; 2-Aminobenzenesulfonate; 3-Sulfocatechol; 3-Hydroxypimeloyl-CoA; 3-Oxopimeloyl-CoA; 6-Carboxyhex-2-enoyl-CoA; 6-Hydroxycyclohex-1-ene-1-carbonyl-CoA; Cyclohexa-2,5-diene-1-carbonyl-CoA; Cyclohexa-1,4-diene-1-carbonyl-CoA; Cyclohex-1-ene-1-carbonyl-CoA; 2-Hydroxycyclohexane-1-carbonyl-CoA; 2-Oxocyclohexane-1-carbonyl-CoA; 6-Oxocyclohex-1-ene-1-carbonyl-CoA; Cyclohexane-1-carboxylate; Cyclohexane-1-carbonyl-CoA; 5-Carboxy-2-pentenoyl-CoA; (S)-5-Oxo-2,5-dihydrofuran-2-acetate; 3,4-Didehydroadipyl-CoA; 3,4-Didehydroadipyl-CoA semialdehyde; 2,3-Epoxy-2,3-dihydrobenzoyl-CoA; 2,6-Dihydroxybenzoate

[Related pathways]
  Glycolysis / Gluconeogenesis; Citrate cycle (TCA cycle); Tyrosine metabolism; Aminobenzoate degradation; Folate biosynthesis
